A KEGG organism pathway
Organism: Acinetobacter ursingii (Prokaryotes > Bacteria > other Gammaproteobacteria > Acinetobacter)
The steps and any description are KEGG's general ones. This genome's genes are matched to them by orthology.
Only part of this genome's gene assignments is listed here.

## Reaction sequence 1
1) Acetyl-[acyl-carrier protein] + Malonyl-[acyl-carrier protein] => Acetoacetyl-[acp]. Acetyl-[acyl-carrier protein] + Malonyl-[acyl-carrier protein] <=> Acetoacetyl-[acp] + CO2 + Acyl-carrier protein (R04355, EC 2.3.1.179, 2.3.1.41). Catalysed by 3-oxoacyl-[acyl-carrier-protein] synthase I: URS_0372, URS_1712; 3-oxoacyl-[acyl-carrier-protein] synthase II: URS_0369.
2) Acetoacetyl-[acp] => (3R)-3-Hydroxybutanoyl-[acyl-carrier protein]. (3R)-3-Hydroxybutanoyl-[acyl-carrier protein] + NADP+ <=> Acetoacetyl-[acp] + NADPH + H+ (R04533, EC 1.1.1.100). Catalysed by 3-oxoacyl-[acyl-carrier protein] reductase: URS_0370, URS_1702, URS_1966, URS_2638.
3) (3R)-3-Hydroxybutanoyl-[acyl-carrier protein] => But-2-enoyl-[acyl-carrier protein]. (3R)-3-Hydroxybutanoyl-[acyl-carrier protein] <=> But-2-enoyl-[acyl-carrier protein] + H2O (R04428, EC 4.2.1.59). Catalysed by 3-hydroxyacyl-[acyl-carrier-protein] dehydratase: URS_2888.
4) But-2-enoyl-[acyl-carrier protein] => Butyryl-[acp]. Butyryl-[acp] + NAD+ <=> But-2-enoyl-[acyl-carrier protein] + NADH + H+ (R04429, EC 1.3.1.9). Catalysed by enoyl-[acyl-carrier protein] reductase I: URS_0312. Alternatively: Butyryl-[acp] + NADP+ <=> But-2-enoyl-[acyl-carrier protein] + NADPH + H+ (R04430, EC 1.3.1.10). Catalysed by enoyl-[acyl-carrier protein] reductase I: URS_0312.
5) Butyryl-[acp] + Malonyl-[acyl-carrier protein] => 3-Oxohexanoyl-[acp]. Butyryl-[acp] + Malonyl-[acyl-carrier protein] <=> 3-Oxohexanoyl-[acp] + CO2 + Acyl-carrier protein (R04952, EC 2.3.1.179, 2.3.1.41). Catalysed by 3-oxoacyl-[acyl-carrier-protein] synthase I: URS_0372, URS_1712; 3-oxoacyl-[acyl-carrier-protein] synthase II: URS_0369.
6) 3-Oxohexanoyl-[acp] => (3R)-3-Hydroxyhexanoyl-[acyl-carrier protein]. (3R)-3-Hydroxyhexanoyl-[acyl-carrier protein] + NADP+ <=> 3-Oxohexanoyl-[acp] + NADPH + H+ (R04953, EC 1.1.1.100). Catalysed by 3-oxoacyl-[acyl-carrier protein] reductase: URS_0370, URS_1702, URS_1966, URS_2638.
7) (3R)-3-Hydroxyhexanoyl-[acyl-carrier protein] => trans-Hex-2-enoyl-[acp]. (3R)-3-Hydroxyhexanoyl-[acyl-carrier protein] <=> trans-Hex-2-enoyl-[acp] + H2O (R04954, EC 4.2.1.59). Catalysed by 3-hydroxyacyl-[acyl-carrier-protein] dehydratase: URS_2888.
8) trans-Hex-2-enoyl-[acp] => Hexanoyl-[acp]. Hexanoyl-[acp] + NAD+ <=> trans-Hex-2-enoyl-[acp] + NADH + H+ (R04955, EC 1.3.1.9). Catalysed by enoyl-[acyl-carrier protein] reductase I: URS_0312. Alternatively: Hexanoyl-[acp] + NADP+ <=> trans-Hex-2-enoyl-[acp] + NADPH + H+ (R04956, EC 1.3.1.10). Catalysed by enoyl-[acyl-carrier protein] reductase I: URS_0312.
9) Hexanoyl-[acp] + Malonyl-[acyl-carrier protein] => 3-Oxooctanoyl-[acp]. Hexanoyl-[acp] + Malonyl-[acyl-carrier protein] <=> 3-Oxooctanoyl-[acp] + CO2 + Acyl-carrier protein (R04957, EC 2.3.1.179, 2.3.1.41). Catalysed by 3-oxoacyl-[acyl-carrier-protein] synthase I: URS_0372, URS_1712; 3-oxoacyl-[acyl-carrier-protein] synthase II: URS_0369.
10) 3-Oxooctanoyl-[acp] => (3R)-3-Hydroxyoctanoyl-[acyl-carrier protein]. (3R)-3-Hydroxyoctanoyl-[acyl-carrier protein] + NADP+ <=> 3-Oxooctanoyl-[acp] + NADPH + H+ (R04536, EC 1.1.1.100). Catalysed by 3-oxoacyl-[acyl-carrier protein] reductase: URS_0370, URS_1702, URS_1966, URS_2638.
11) (3R)-3-Hydroxyoctanoyl-[acyl-carrier protein] => trans-Oct-2-enoyl-[acp]. (3R)-3-Hydroxyoctanoyl-[acyl-carrier protein] <=> trans-Oct-2-enoyl-[acp] + H2O (R04537, EC 4.2.1.59). Catalysed by 3-hydroxyacyl-[acyl-carrier-protein] dehydratase: URS_2888.
12) trans-Oct-2-enoyl-[acp] => Octanoyl-[acp]. Octanoyl-[acp] + NAD+ <=> trans-Oct-2-enoyl-[acp] + NADH + H+ (R04958, EC 1.3.1.9). Catalysed by enoyl-[acyl-carrier protein] reductase I: URS_0312. Alternatively: Octanoyl-[acp] + NADP+ <=> trans-Oct-2-enoyl-[acp] + NADPH + H+ (R04959, EC 1.3.1.10). Catalysed by enoyl-[acyl-carrier protein] reductase I: URS_0312.
13) Octanoyl-[acp] + Malonyl-[acyl-carrier protein] => 3-Oxodecanoyl-[acp]. Octanoyl-[acp] + Malonyl-[acyl-carrier protein] <=> 3-Oxodecanoyl-[acp] + CO2 + Acyl-carrier protein (R04960, EC 2.3.1.179, 2.3.1.41). Catalysed by 3-oxoacyl-[acyl-carrier-protein] synthase I: URS_0372, URS_1712; 3-oxoacyl-[acyl-carrier-protein] synthase II: URS_0369.
14) 3-Oxodecanoyl-[acp] => (3R)-3-Hydroxydecanoyl-[acyl-carrier protein]. (3R)-3-Hydroxydecanoyl-[acyl-carrier protein] + NADP+ <=> 3-Oxodecanoyl-[acp] + NADPH (R04534, EC 1.1.1.100). Catalysed by 3-oxoacyl-[acyl-carrier protein] reductase: URS_0370, URS_1702, URS_1966, URS_2638.
15) (3R)-3-Hydroxydecanoyl-[acyl-carrier protein] => trans-Dec-2-enoyl-[acp]. (3R)-3-Hydroxydecanoyl-[acyl-carrier protein] <=> trans-Dec-2-enoyl-[acp] + H2O (R04535, EC 4.2.1.59). Catalysed by 3-hydroxyacyl-[acyl-carrier-protein] dehydratase: URS_2888.
16) trans-Dec-2-enoyl-[acp] => Decanoyl-[acp]. Decanoyl-[acp] + NAD+ <=> trans-Dec-2-enoyl-[acp] + NADH + H+ (R04961, EC 1.3.1.9). Catalysed by enoyl-[acyl-carrier protein] reductase I: URS_0312. Alternatively: Decanoyl-[acp] + NADP+ <=> trans-Dec-2-enoyl-[acp] + NADPH + H+ (R04962, EC 1.3.1.10). Catalysed by enoyl-[acyl-carrier protein] reductase I: URS_0312.
17) Decanoyl-[acp] + Malonyl-[acyl-carrier protein] => 3-Oxododecanoyl-[acp]. Decanoyl-[acp] + Malonyl-[acyl-carrier protein] <=> 3-Oxododecanoyl-[acp] + CO2 + Acyl-carrier protein (R04963, EC 2.3.1.179, 2.3.1.41). Catalysed by 3-oxoacyl-[acyl-carrier-protein] synthase I: URS_0372, URS_1712; 3-oxoacyl-[acyl-carrier-protein] synthase II: URS_0369.
18) 3-Oxododecanoyl-[acp] => (3R)-3-Hydroxydodecanoyl-[acyl-carrier protein]. (3R)-3-Hydroxydodecanoyl-[acyl-carrier protein] + NADP+ <=> 3-Oxododecanoyl-[acp] + NADPH + H+ (R04964, EC 1.1.1.100). Catalysed by 3-oxoacyl-[acyl-carrier protein] reductase: URS_0370, URS_1702, URS_1966, URS_2638.
19) (3R)-3-Hydroxydodecanoyl-[acyl-carrier protein] => trans-Dodec-2-enoyl-[acp]. (3R)-3-Hydroxydodecanoyl-[acyl-carrier protein] <=> trans-Dodec-2-enoyl-[acp] + H2O (R04965, EC 4.2.1.59). Catalysed by 3-hydroxyacyl-[acyl-carrier-protein] dehydratase: URS_2888.
20) trans-Dodec-2-enoyl-[acp] => Dodecanoyl-[acyl-carrier protein]. Dodecanoyl-[acyl-carrier protein] + NAD+ <=> trans-Dodec-2-enoyl-[acp] + NADH + H+ (R04724, EC 1.3.1.9). Catalysed by enoyl-[acyl-carrier protein] reductase I: URS_0312. Alternatively: Dodecanoyl-[acyl-carrier protein] + NADP+ <=> trans-Dodec-2-enoyl-[acp] + NADPH + H+ (R04725, EC 1.3.1.10). Catalysed by enoyl-[acyl-carrier protein] reductase I: URS_0312.
21) Dodecanoyl-[acyl-carrier protein] + Malonyl-[acyl-carrier protein] => 3-Oxotetradecanoyl-[acp]. Dodecanoyl-[acyl-carrier protein] + Malonyl-[acyl-carrier protein] <=> 3-Oxotetradecanoyl-[acp] + CO2 + Acyl-carrier protein (R04726, EC 2.3.1.179, 2.3.1.41). Catalysed by 3-oxoacyl-[acyl-carrier-protein] synthase I: URS_0372, URS_1712; 3-oxoacyl-[acyl-carrier-protein] synthase II: URS_0369.
22) 3-Oxotetradecanoyl-[acp] => (3R)-3-Hydroxytetradecanoyl-[acyl-carrier protein]. (3R)-3-Hydroxytetradecanoyl-[acyl-carrier protein] + NADP+ <=> 3-Oxotetradecanoyl-[acp] + NADPH + H+ (R04566, EC 1.1.1.100). Catalysed by 3-oxoacyl-[acyl-carrier protein] reductase: URS_0370, URS_1702, URS_1966, URS_2638.
23) (3R)-3-Hydroxytetradecanoyl-[acyl-carrier protein] => trans-Tetradec-2-enoyl-[acp]. (3R)-3-Hydroxytetradecanoyl-[acyl-carrier protein] <=> trans-Tetradec-2-enoyl-[acp] + H2O (R04568, EC 4.2.1.59). Catalysed by 3-hydroxyacyl-[acyl-carrier-protein] dehydratase: URS_2888.
24) trans-Tetradec-2-enoyl-[acp] => Tetradecanoyl-[acp]. Tetradecanoyl-[acp] + NAD+ <=> trans-Tetradec-2-enoyl-[acp] + NADH + H+ (R04966, EC 1.3.1.9). Catalysed by enoyl-[acyl-carrier protein] reductase I: URS_0312. Alternatively: Tetradecanoyl-[acp] + NADP+ <=> trans-Tetradec-2-enoyl-[acp] + NADPH + H+ (R04967, EC 1.3.1.10). Catalysed by enoyl-[acyl-carrier protein] reductase I: URS_0312.
25) Tetradecanoyl-[acp] + Malonyl-[acyl-carrier protein] => 3-Oxohexadecanoyl-[acp]. Tetradecanoyl-[acp] + Malonyl-[acyl-carrier protein] <=> 3-Oxohexadecanoyl-[acp] + CO2 + Acyl-carrier protein (R04968, EC 2.3.1.179, 2.3.1.41). Catalysed by 3-oxoacyl-[acyl-carrier-protein] synthase I: URS_0372, URS_1712; 3-oxoacyl-[acyl-carrier-protein] synthase II: URS_0369.
26) 3-Oxohexadecanoyl-[acp] => (3R)-3-Hydroxypalmitoyl-[acyl-carrier protein]. (3R)-3-Hydroxypalmitoyl-[acyl-carrier protein] + NADP+ <=> 3-Oxohexadecanoyl-[acp] + NADPH + H+ (R04543, EC 1.1.1.100). Catalysed by 3-oxoacyl-[acyl-carrier protein] reductase: URS_0370, URS_1702, URS_1966, URS_2638.
27) (3R)-3-Hydroxypalmitoyl-[acyl-carrier protein] => trans-Hexadec-2-enoyl-[acp]. (3R)-3-Hydroxypalmitoyl-[acyl-carrier protein] <=> trans-Hexadec-2-enoyl-[acp] + H2O (R04544, EC 4.2.1.59). Catalysed by 3-hydroxyacyl-[acyl-carrier-protein] dehydratase: URS_2888.
28) trans-Hexadec-2-enoyl-[acp] => Hexadecanoyl-[acp]. Hexadecanoyl-[acp] + NAD+ <=> trans-Hexadec-2-enoyl-[acp] + NADH + H+ (R04969, EC 1.3.1.9). Catalysed by enoyl-[acyl-carrier protein] reductase I: URS_0312. Alternatively: Hexadecanoyl-[acp] + NADP+ <=> trans-Hexadec-2-enoyl-[acp] + NADPH + H+ (R04970, EC 1.3.1.10). Catalysed by enoyl-[acyl-carrier protein] reductase I: URS_0312.

## Reaction sequence 2 (genes listed for only part of it)
1) Palmitoyl-CoA => trans-Hexadec-2-enoyl-CoA. Palmitoyl-CoA + FAD <=> trans-Hexadec-2-enoyl-CoA + FADH2 (R01279, EC 1.3.8.7, 1.3.8.8, 1.3.99.-). Catalysed by acyl-CoA dehydrogenase: URS_0072, URS_0096, URS_2806, URS_2933; long-chain-acyl-CoA dehydrogenase: URS_0562, URS_3214; acyl-CoA dehydrogenase: URS_3018.
2) trans-Hexadec-2-enoyl-CoA <=> (S)-3-Hydroxyhexadecanoyl-CoA. (S)-3-Hydroxyhexadecanoyl-CoA <=> trans-Hexadec-2-enoyl-CoA + H2O (R04738, EC 4.2.1.17). Catalysed by enoyl-CoA hydratase: URS_2728; 3-hydroxyacyl-CoA dehydrogenase / enoyl-CoA hydratase / 3-hydroxybutyryl-CoA epimerase: URS_0486; 3-hydroxyacyl-CoA dehydrogenase / enoyl-CoA hydratase / 3-hydroxybutyryl-CoA epimerase / enoyl-CoA isomerase: URS_1387.
3) (S)-3-Hydroxyhexadecanoyl-CoA <=> 3-Oxopalmitoyl-CoA. (S)-3-Hydroxyhexadecanoyl-CoA + NAD+ <=> 3-Oxopalmitoyl-CoA + NADH + H+ (R04737, EC 1.1.1.35). Catalysed by 3-hydroxyacyl-CoA dehydrogenase / enoyl-CoA hydratase / 3-hydroxybutyryl-CoA epimerase: URS_0486; 3-hydroxyacyl-CoA dehydrogenase / enoyl-CoA hydratase / 3-hydroxybutyryl-CoA epimerase / enoyl-CoA isomerase: URS_1387.
4) 3-Oxopalmitoyl-CoA <=> Tetradecanoyl-CoA + Acetyl-CoA. Tetradecanoyl-CoA + Acetyl-CoA <=> CoA + 3-Oxopalmitoyl-CoA (R03991, EC 2.3.1.16). Catalysed by acetyl-CoA acyltransferase: URS_1386.
5) Tetradecanoyl-CoA => trans-Tetradec-2-enoyl-CoA. Tetradecanoyl-CoA + FAD <=> trans-Tetradec-2-enoyl-CoA + FADH2 (R03990, EC 1.3.8.7, 1.3.8.8, 1.3.99.-). Catalysed by acyl-CoA dehydrogenase: URS_0072, URS_0096, URS_2806, URS_2933; long-chain-acyl-CoA dehydrogenase: URS_0562, URS_3214; acyl-CoA dehydrogenase: URS_3018.
6) trans-Tetradec-2-enoyl-CoA <=> (S)-3-Hydroxytetradecanoyl-CoA. (S)-3-Hydroxytetradecanoyl-CoA <=> trans-Tetradec-2-enoyl-CoA + H2O (R04740, EC 4.2.1.17). Catalysed by enoyl-CoA hydratase: URS_2728; 3-hydroxyacyl-CoA dehydrogenase / enoyl-CoA hydratase / 3-hydroxybutyryl-CoA epimerase: URS_0486; 3-hydroxyacyl-CoA dehydrogenase / enoyl-CoA hydratase / 3-hydroxybutyryl-CoA epimerase / enoyl-CoA isomerase: URS_1387.
7) (S)-3-Hydroxytetradecanoyl-CoA <=> 3-Oxotetradecanoyl-CoA. (S)-3-Hydroxytetradecanoyl-CoA + NAD+ <=> 3-Oxotetradecanoyl-CoA + NADH (R04739, EC 1.1.1.35). Catalysed by 3-hydroxyacyl-CoA dehydrogenase / enoyl-CoA hydratase / 3-hydroxybutyryl-CoA epimerase: URS_0486; 3-hydroxyacyl-CoA dehydrogenase / enoyl-CoA hydratase / 3-hydroxybutyryl-CoA epimerase / enoyl-CoA isomerase: URS_1387.
8) 3-Oxotetradecanoyl-CoA <=> Lauroyl-CoA + Acetyl-CoA. Lauroyl-CoA + Acetyl-CoA <=> CoA + 3-Oxotetradecanoyl-CoA (R03858, EC 2.3.1.16). Catalysed by acetyl-CoA acyltransferase: URS_1386.
9) Lauroyl-CoA => 2-trans-Dodecenoyl-CoA. Lauroyl-CoA + FAD <=> 2-trans-Dodecenoyl-CoA + FADH2 (R03857, EC 1.3.8.7, 1.3.8.8, 1.3.99.-). Catalysed by acyl-CoA dehydrogenase: URS_0072, URS_0096, URS_2806, URS_2933; long-chain-acyl-CoA dehydrogenase: URS_0562, URS_3214; acyl-CoA dehydrogenase: URS_3018.
10) 2-trans-Dodecenoyl-CoA <=> (S)-3-Hydroxydodecanoyl-CoA. (S)-3-Hydroxydodecanoyl-CoA <=> 2-trans-Dodecenoyl-CoA + H2O (R04170, EC 4.2.1.17). Catalysed by enoyl-CoA hydratase: URS_2728; 3-hydroxyacyl-CoA dehydrogenase / enoyl-CoA hydratase / 3-hydroxybutyryl-CoA epimerase: URS_0486; 3-hydroxyacyl-CoA dehydrogenase / enoyl-CoA hydratase / 3-hydroxybutyryl-CoA epimerase / enoyl-CoA isomerase: URS_1387.
11) (S)-3-Hydroxydodecanoyl-CoA <=> 3-Oxododecanoyl-CoA. (S)-3-Hydroxydodecanoyl-CoA + NAD+ <=> 3-Oxododecanoyl-CoA + NADH + H+ (R04741, EC 1.1.1.35). Catalysed by 3-hydroxyacyl-CoA dehydrogenase / enoyl-CoA hydratase / 3-hydroxybutyryl-CoA epimerase: URS_0486; 3-hydroxyacyl-CoA dehydrogenase / enoyl-CoA hydratase / 3-hydroxybutyryl-CoA epimerase / enoyl-CoA isomerase: URS_1387.
12) 3-Oxododecanoyl-CoA <=> Decanoyl-CoA + Acetyl-CoA. Decanoyl-CoA + Acetyl-CoA <=> CoA + 3-Oxododecanoyl-CoA (R04742, EC 2.3.1.16). Catalysed by acetyl-CoA acyltransferase: URS_1386.
13) Decanoyl-CoA => trans-Dec-2-enoyl-CoA. Decanoyl-CoA + FAD <=> trans-Dec-2-enoyl-CoA + FADH2 (R04754, EC 1.3.8.7, 1.3.8.8, 1.3.99.-). Catalysed by acyl-CoA dehydrogenase: URS_0072, URS_0096, URS_2806, URS_2933; long-chain-acyl-CoA dehydrogenase: URS_0562, URS_3214; acyl-CoA dehydrogenase: URS_3018.
14) trans-Dec-2-enoyl-CoA <=> (S)-Hydroxydecanoyl-CoA. (S)-Hydroxydecanoyl-CoA <=> trans-Dec-2-enoyl-CoA + H2O (R04744, EC 4.2.1.17). Catalysed by enoyl-CoA hydratase: URS_2728; 3-hydroxyacyl-CoA dehydrogenase / enoyl-CoA hydratase / 3-hydroxybutyryl-CoA epimerase: URS_0486; 3-hydroxyacyl-CoA dehydrogenase / enoyl-CoA hydratase / 3-hydroxybutyryl-CoA epimerase / enoyl-CoA isomerase: URS_1387.
15) (S)-Hydroxydecanoyl-CoA <=> 3-Oxodecanoyl-CoA. Reaction R04743.
16) 3-Oxodecanoyl-CoA <=> Octanoyl-CoA + Acetyl-CoA. Octanoyl-CoA + Acetyl-CoA <=> CoA + 3-Oxodecanoyl-CoA (R03778, EC 2.3.1.16). Catalysed by acetyl-CoA acyltransferase: URS_1386.
17) Octanoyl-CoA => trans-Oct-2-enoyl-CoA. Octanoyl-CoA + FAD <=> trans-Oct-2-enoyl-CoA + FADH2 (R03777, EC 1.3.8.7, 1.3.8.8, 1.3.99.-). Catalysed by acyl-CoA dehydrogenase: URS_0072, URS_0096, URS_2806, URS_2933; long-chain-acyl-CoA dehydrogenase: URS_0562, URS_3214; acyl-CoA dehydrogenase: URS_3018.
18) trans-Oct-2-enoyl-CoA <=> (S)-3-Hydroxyoctanoyl-CoA. (S)-3-Hydroxyoctanoyl-CoA <=> trans-Oct-2-enoyl-CoA + H2O (R04746, EC 4.2.1.17). Catalysed by enoyl-CoA hydratase: URS_2728; 3-hydroxyacyl-CoA dehydrogenase / enoyl-CoA hydratase / 3-hydroxybutyryl-CoA epimerase: URS_0486; 3-hydroxyacyl-CoA dehydrogenase / enoyl-CoA hydratase / 3-hydroxybutyryl-CoA epimerase / enoyl-CoA isomerase: URS_1387.
19) (S)-3-Hydroxyoctanoyl-CoA <=> 3-Oxooctanoyl-CoA. (S)-3-Hydroxyoctanoyl-CoA + NAD+ <=> 3-Oxooctanoyl-CoA + NADH + H+ (R04745, EC 1.1.1.35). Catalysed by 3-hydroxyacyl-CoA dehydrogenase / enoyl-CoA hydratase / 3-hydroxybutyryl-CoA epimerase: URS_0486; 3-hydroxyacyl-CoA dehydrogenase / enoyl-CoA hydratase / 3-hydroxybutyryl-CoA epimerase / enoyl-CoA isomerase: URS_1387.
20) 3-Oxooctanoyl-CoA <=> Hexanoyl-CoA + Acetyl-CoA. Hexanoyl-CoA + Acetyl-CoA <=> CoA + 3-Oxooctanoyl-CoA (R04747, EC 2.3.1.16). Catalysed by acetyl-CoA acyltransferase: URS_1386.
21) Hexanoyl-CoA => trans-Hex-2-enoyl-CoA. Hexanoyl-CoA + FAD <=> trans-Hex-2-enoyl-CoA + FADH2 (R04751, EC 1.3.8.7, 1.3.8.8, 1.3.99.-). Catalysed by acyl-CoA dehydrogenase: URS_0072, URS_0096, URS_2806, URS_2933; long-chain-acyl-CoA dehydrogenase: URS_0562, URS_3214; acyl-CoA dehydrogenase: URS_3018.
22) trans-Hex-2-enoyl-CoA <=> (S)-Hydroxyhexanoyl-CoA. (S)-Hydroxyhexanoyl-CoA <=> trans-Hex-2-enoyl-CoA + H2O (R04749, EC 4.2.1.17). Catalysed by enoyl-CoA hydratase: URS_2728; 3-hydroxyacyl-CoA dehydrogenase / enoyl-CoA hydratase / 3-hydroxybutyryl-CoA epimerase: URS_0486; 3-hydroxyacyl-CoA dehydrogenase / enoyl-CoA hydratase / 3-hydroxybutyryl-CoA epimerase / enoyl-CoA isomerase: URS_1387.
23) (S)-Hydroxyhexanoyl-CoA <=> 3-Oxohexanoyl-CoA. (S)-Hydroxyhexanoyl-CoA + NAD+ <=> 3-Oxohexanoyl-CoA + NADH + H+ (R04748, EC 1.1.1.35). Catalysed by 3-hydroxyacyl-CoA dehydrogenase / enoyl-CoA hydratase / 3-hydroxybutyryl-CoA epimerase: URS_0486; 3-hydroxyacyl-CoA dehydrogenase / enoyl-CoA hydratase / 3-hydroxybutyryl-CoA epimerase / enoyl-CoA isomerase: URS_1387.
24) 3-Oxohexanoyl-CoA <=> Butanoyl-CoA + Acetyl-CoA. Acetyl-CoA + Butanoyl-CoA <=> CoA + 3-Oxohexanoyl-CoA (R01177, EC 2.3.1.16, 2.3.1.9). Catalysed by acetyl-CoA C-acetyltransferase: URS_0087, URS_0485, URS_1640, URS_2637; acetyl-CoA acyltransferase: URS_1386.
25) Butanoyl-CoA <=> Crotonoyl-CoA. Butanoyl-CoA + FAD <=> FADH2 + Crotonoyl-CoA (R01175, EC 1.3.8.7, 1.3.99.-). Catalysed by acyl-CoA dehydrogenase: URS_0072, URS_0096, URS_2806, URS_2933; acyl-CoA dehydrogenase: URS_3018.
26) Crotonoyl-CoA <=> (S)-3-Hydroxybutanoyl-CoA. (S)-3-Hydroxybutanoyl-CoA <=> Crotonoyl-CoA + H2O (R03026, EC 4.2.1.17). Catalysed by enoyl-CoA hydratase: URS_2728; 3-hydroxyacyl-CoA dehydrogenase / enoyl-CoA hydratase / 3-hydroxybutyryl-CoA epimerase: URS_0486; 3-hydroxyacyl-CoA dehydrogenase / enoyl-CoA hydratase / 3-hydroxybutyryl-CoA epimerase / enoyl-CoA isomerase: URS_1387.
27) (S)-3-Hydroxybutanoyl-CoA <=> Acetoacetyl-CoA. (S)-3-Hydroxybutanoyl-CoA + NAD+ <=> Acetoacetyl-CoA + NADH + H+ (R01975, EC 1.1.1.35). Catalysed by 3-hydroxyacyl-CoA dehydrogenase / enoyl-CoA hydratase / 3-hydroxybutyryl-CoA epimerase: URS_0486; 3-hydroxyacyl-CoA dehydrogenase / enoyl-CoA hydratase / 3-hydroxybutyryl-CoA epimerase / enoyl-CoA isomerase: URS_1387.
28) Acetoacetyl-CoA <=> Acetyl-CoA. 2 Acetyl-CoA <=> CoA + Acetoacetyl-CoA (R00238, EC 2.3.1.16, 2.3.1.9). Catalysed by acetyl-CoA C-acetyltransferase: URS_0087, URS_0485, URS_1640, URS_2637; acetyl-CoA acyltransferase: URS_1386.

## Reaction sequence 3 (genes listed for only part of it)
1) Acetyl-CoA => Malonyl-CoA. ATP + Acetyl-CoA + HCO3- <=> ADP + Orthophosphate + Malonyl-CoA (R00742, EC 6.4.1.2). Catalysed by acetyl-CoA carboxylase, biotin carboxylase subunit: URS_2670; acetyl-CoA carboxylase carboxyl transferase subunit alpha: URS_0249; acetyl-CoA carboxylase carboxyl transferase subunit beta: URS_1603; acetyl-CoA carboxylase biotin carboxyl carrier protein: URS_2671.
2) Malonyl-CoA => Malonyl-[acyl-carrier protein]. Malonyl-CoA + Acyl-carrier protein <=> CoA + Malonyl-[acyl-carrier protein] (R01626, EC 2.3.1.39). Catalysed by [acyl-carrier-protein] S-malonyltransferase: URS_1701.
3) From the substrate of step 1: Acetyl-CoA => Acetyl-[acyl-carrier protein]. Reaction R01624.
4) Acetyl-[acyl-carrier protein] + Malonyl-[acyl-carrier protein] => Acetoacetyl-[acp]. Reaction R04355 (URS_0372, URS_1712, URS_0369), as in step 1 of reaction sequence 1.

## Further reactions
  Hexadecanoic acid => Palmitoyl-CoA. ATP + Hexadecanoic acid + CoA <=> AMP + Palmitoyl-CoA + Diphosphate (R01280, EC 6.2.1.3). Catalysed by long-chain-fatty-acid---CoA ligase: URS_0785.
  Hexadecanoyl-[acp] => 3-Oxostearoyl-[acp]. Hexadecanoyl-[acp] + Malonyl-[acyl-carrier protein] <=> 3-Oxostearoyl-[acp] + Acyl-carrier protein + CO2 (R07762, EC 2.3.1.179, 2.3.1.41). Catalysed by 3-oxoacyl-[acyl-carrier-protein] synthase I: URS_0372, URS_1712; 3-oxoacyl-[acyl-carrier-protein] synthase II: URS_0369.
  3-Oxostearoyl-[acp] => (3R)-3-Hydroxyoctadecanoyl-[acyl-carrier protein]. 3-Oxostearoyl-[acp] + NADPH + H+ <=> (3R)-3-Hydroxyoctadecanoyl-[acyl-carrier protein] + NADP+ (R07763, EC 1.1.1.100). Catalysed by 3-oxoacyl-[acyl-carrier protein] reductase: URS_0370, URS_1702, URS_1966, URS_2638.
  (3R)-3-Hydroxyoctadecanoyl-[acyl-carrier protein] => (2E)-Octadecenoyl-[acp]. (3R)-3-Hydroxyoctadecanoyl-[acyl-carrier protein] <=> (2E)-Octadecenoyl-[acp] + H2O (R07764, EC 2.3.1.-, 4.2.1.-). Catalysed by 3-hydroxyacyl-[acyl-carrier-protein] dehydratase: URS_2888.
  (2E)-Octadecenoyl-[acp] => Octadecanoyl-[acyl-carrier protein]. (2E)-Octadecenoyl-[acp] + NADH + H+ <=> Octadecanoyl-[acyl-carrier protein] + NAD+ (R07765, EC 1.3.1.9). Catalysed by enoyl-[acyl-carrier protein] reductase I: URS_0312.
  Links Stearoyl-CoA and Oleoyl-CoA. Stearoyl-CoA + 2 Ferrocytochrome b5 + Oxygen + 2 H+ <=> Oleoyl-CoA + 2 Ferricytochrome b5 + 2 H2O (R02222, EC 1.14.19.1). Catalysed by stearoyl-CoA desaturase (Delta-9 desaturase): URS_1590.

This pathway is Fatty acid metabolism - Acinetobacter ursingii.
KEGG pathway aug01212
Class: Pathway map

## Modules complete in this genome
  beta-Oxidation, acyl-CoA synthesis (M00086)
  Fatty acid biosynthesis, elongation (M00083)
  beta-Oxidation (M00087)
